L-isoleucine biosynthesis II in Bifidobacterium adolescentis ATCC 15703
Subsystem of Generated by homology with MetaCyc database (JunGeng/Microbiota-D3), a genome-scale metabolic model of Bifidobacterium adolescentis ATCC 15703. It holds 4 reactions and 4 genes.

- (R)-2,3-dihydroxy-3-methylpentanoate -> (S)-3-methyl-2-oxopentanoate + H2O in the system. 2,3-dihydroxy-3-methylvalerate hydro-lyase;(R)-2,3-dihydroxy-3-methylpentanoate dehydratase;dihydroxy-acid dehydratase (EC 4.2.1.9), encoded by ilvD. Rhea 27695; KEGG R05070.
- 2-oxobutanoate + H+ + pyruvate -> (S)-2-aceto-2-hydroxybutanoate + CO2 in the system. (S)-2-aceto-2-hydroxybutanoate synthase;acetohydroxybutanoate synthase;pyruvate:2-oxobutanoate acetaldehydetransferase (decarboxylating) (EC 2.2.1.6), encoded by ilvN or BAD_RS01165. Rhea 27655; KEGG R08648.
- (R)-citramalate <-> citraconate + H2O in the system. (R)-2-methylmalate hydro-lyase (2-methylmaleate-forming) (EC 4.2.1.35), encoded by leuC. Rhea 22332; KEGG R03896.
- citraconate + H2O -> (2R,3S)-3-methylmalate in the system. beta-methyl-D-malate hydro-lyase (2-methylmaleate-forming), encoded by leuC. Rhea 42425; KEGG R03898.